Bdellovibrio bacteriovorus HD100 (ModelSEED/ProjectNotebooks): Alanine, aspartate and glutamate metabolism
Organism: Bdellovibrio bacteriovorus HD100
11 reactions and 9 genes.
The model file names no subsystems; reactions are grouped by the subsystem or pathway that their identifiers have in BiGG, VMH, KEGG or MetaCyc, so a group may be only a fragment of its pathway.

1. L-1-Pyrroline-5-carboxylate:NAD+ oxidoreductase, EC 1.5.1.12
   2 H2O + 1-Pyrroline-5-carboxylate + NAD <=> L-Glutamate + NADH + H+  (cytosol)
   Genes: peg_1127

2. L-Glutamine:D-fructose-6-phosphate aminotransferase (hexose, EC 2.6.1.16
   D-fructose-6-phosphate + L-Glutamine <=> D-Glucosamine phosphate + L-Glutamate  (cytosol)
   Genes: peg_3136

3. L-Glutamate:NAD+ oxidoreductase (deaminating), EC 1.4.1.2, 1.4.1.3, 1.4.1.4
   H2O + NAD + L-Glutamate <=> 2-Oxoglutarate + NADH + H+ + NH3  (cytosol)
   Genes: peg_652

4. L-Glutamate:NADP+ oxidoreductase (deaminating), EC 1.4.1.3, 1.4.1.4
   H2O + NADP + L-Glutamate <=> NADPH + 2-Oxoglutarate + H+ + NH3  (cytosol)
   Genes: peg_652

5. L-Glutamate:ammonia ligase (ADP-forming), EC 6.3.1.2
   ATP + L-Glutamate + NH3 => Phosphate + L-Glutamine + ADP + H+  (cytosol)
   Genes: peg_241

6. Succinate-semialdehyde:NAD+ oxidoreductase, EC 1.2.1.16, 1.2.1.24
   H2O + 4-Oxobutanoate + NAD <=> Succinate + NADH + 2 H+  (cytosol)
   Genes: peg_1755

7. Succinate-semialdehyde:NADP+ oxidoreductase, EC 1.2.1.16, 1.2.1.79
   H2O + NADP + 4-Oxobutanoate <=> NADPH + Succinate + 2 H+  (cytosol)
   Genes: peg_1755

8. L-Aspartate ammonia-lyase, EC 3.5.1.38, 4.3.1.1
   L-Aspartate <=> Fumarate + NH3  (cytosol)
   Genes: peg_2616

9. L-Alanine:glyoxylate aminotransferase, EC 2.6.1.44
   Glyoxalate + L-Alanine <=> Pyruvate + Glycine  (cytosol)
   Genes: peg_1325

10. L-Alanine:NAD+ oxidoreductase (deaminating), EC 1.4.1.1
   H2O + L-Alanine + NAD <=> Pyruvate + NADH + H+ + NH3  (cytosol)
   Genes: peg_2263

11. L-Aspartic acid:oxygen oxidoreductase (deaminating), EC 1.4.3.16, 1.4.3.2
   H2O + L-Aspartate + O2 => H2O2 + Oxaloacetate + NH3  (cytosol)
   Genes: peg_2866